Streptomycin biosynthesis - Leptolyngbya sp. O-77
KEGG pathway let00521
Organism: Leptolyngbya sp. O-77 (Prokaryotes > Bacteria > Cyanobacteriota > Leptolyngbya)
Projected from a reference pathway through KEGG orthologs, so not all of it need apply to this organism.
Class: Metabolism > Biosynthesis of other secondary metabolites

Streptomycin is an aminocyclitol-aminoglycoside antibiotic produced by Streptomyces griseus. Streptomycin consists of aminocyclitol (streptidine), 6-deoxyhexose (streptose), and N-methyl-L-glucosamine moieties, which are formed by independent biosynthetic pathways. All of the moieties are derived from D-glucose. The streptidine moiety is synthesized via myo-inositol, which is then oxidized at C-1 and transaminated to give scyllo-inosamine. After phosphorylation, the compound is transamidinated by arginine. The same procedure is repeated at the C-3 position. The streptose moiety is made from D-glucose via a dTDP-glucose pathway. The exact biosynthetic route for the N-methyl-L-glucosamine moiety is unknown, though the biosynthetic gene cluster have been proposed.

dTDP-L-Rha biosynthesis, Glc-1P => dTDP-L-Rha (module M00793, complete in this genome):
Step 1: D-Glucose 1-phosphate => dTDP-glucose. dTTP + D-Glucose 1-phosphate <=> Diphosphate + dTDP-glucose (R02328, EC 2.7.7.24). Catalysed by glucose-1-phosphate thymidylyltransferase: rmlA2 (O77CONTIG1_01337), rmlA (O77CONTIG1_04254), O77CONTIG1_02117.
Step 2: dTDP-glucose => dTDP-4-oxo-6-deoxy-D-glucose. dTDP-glucose <=> dTDP-4-oxo-6-deoxy-D-glucose + H2O (R06513, EC 4.2.1.46). Catalysed by dTDP-glucose 4,6-dehydratase: rffG_1 (O77CONTIG1_01338), rffG_2 (O77CONTIG1_04255).
Step 3: dTDP-4-oxo-6-deoxy-D-glucose <=> dTDP-4-dehydro-beta-L-rhamnose (R06514, EC 5.1.3.13). Catalysed by dTDP-4-dehydrorhamnose 3,5-epimerase: rmlC_1 (O77CONTIG1_01335), rfbC (O77CONTIG1_01357), rmlC_2 (O77CONTIG1_04252).
Step 4: dTDP-4-dehydro-beta-L-rhamnose => dTDP-L-rhamnose. dTDP-L-rhamnose + NADP+ <=> dTDP-4-dehydro-beta-L-rhamnose + NADPH + H+ (R02777, EC 1.1.1.133). Catalysed by dTDP-4-dehydrorhamnose reductase: rmlD_1 (O77CONTIG1_01336), rfbD (O77CONTIG1_04253), rmlD_2 (O77CONTIG1_04881).

Further reactions:
* D-Glucose 1-phosphate <=> D-Glucose 6-phosphate (R08639, EC 5.4.2.2). Catalysed by phosphoglucomutase: pgm (O77CONTIG1_04851).
* 1D-myo-Inositol 3-phosphate => myo-Inositol. 1D-myo-Inositol 3-phosphate + H2O <=> myo-Inositol + Orthophosphate (R01187, EC 3.1.3.25). Catalysed by myo-inositol-1(or 4)-monophosphatase: suhB_1 (O77CONTIG1_02132), suhB_2 (O77CONTIG1_03320).
* D-Glucose => D-Glucose 6-phosphate. ATP + D-Glucose <=> ADP + D-Glucose 6-phosphate (R00299, EC 2.7.1.2). Catalysed by glucokinase: glk (O77CONTIG1_00529); glucokinase: glkA (O77CONTIG1_04604).

Compounds on the reference map, across all species:
D-Glucose; D-Glucose 6-phosphate; D-Glucose 1-phosphate; myo-Inositol; Streptomycin; dTDP-4-dehydro-beta-L-rhamnose; 2,4,6/3,5-Pentahydroxycyclohexanone; dTDP-glucose; Streptidine 6-phosphate; Streptomycin 6-phosphate; 1-Amino-1-deoxy-scyllo-inositol; Dihydrostreptomycin 6-phosphate; 1-Amino-1-deoxy-scyllo-inositol 4-phosphate; 1-Guanidino-1-deoxy-scyllo-inositol 4-phosphate; 1D-1-Guanidino-3-amino-1,3-dideoxy-scyllo-inositol; dTDP-L-rhamnose; dTDP-L-dihydrostreptose; 1D-myo-Inositol 3-phosphate; 1-Guanidino-1-deoxy-scyllo-inositol; 1D-1-Guanidino-1-deoxy-3-dehydro-scyllo-inositol; O-(1->4)-alpha-L-Dihydrostreptosyl-streptidine 6-phosphate; NDP-N-methyl-L-glucosamine; N1-Amidinostreptamine 6-phosphate; dTDP-4-oxo-6-deoxy-D-glucose

Modules complete in this genome:
* dTDP-L-Rha biosynthesis, Glc-1P => dTDP-L-Rha (M00793)

Related pathways:
* Polyketide sugar unit biosynthesis
